sboModelWorkspacePostProteins (franciscozorrilla/Chalmers-iGEM2018): Glutathione metabolism
Organism: Saccharomyces cerevisiae S288C
21 reactions and 28 genes.

1. gamma-glutamylcysteine synthetase (r_0460), EC 6.3.2.2
   ATP + L-cysteine + L-glutamate → ADP + H+ + L-gamma-glutamyl-L-cysteine + phosphate  (cytoplasm)
   Genes: GSH1 [YJL101C]

2. glutathione synthetase (r_0485), EC 6.3.2.3
   ATP + L-gamma-glutamyl-L-cysteine + L-glycine → ADP + glutathione + H+ + phosphate  (cytoplasm)
   Genes: GSH2 [YOL049W]

3. g-glutamyltransferase (r_0457), EC 2.3.2.2, 3.4.19.13
   glutathione + L-alanine → L-cysteinylglycine + L-gamma-glutamyl-L-alanine  (cytoplasm)
   Genes: ECM38 [YLR299W]

4. glutathione peridoxase (r_0483), EC 1.11.1.15, 1.11.1.9
   2 glutathione + hydrogen peroxide ⇌ glutathione disulfide + 2 H2O  (cytoplasm)
   Genes: URE2 [YNL229C] or GPX2 [YBR244W] or GRX1 [YCL035C] or GRX2 [YDR513W] or HYR1 [YIR037W] or GPX1 [YKL026C]

5. glutathione oxidoreductase (r_0481), EC 1.8.1.7
   glutathione disulfide + H+ + NADPH → 2 glutathione + NADP(+)  (cytoplasm)
   Genes: (GRX1 [YCL035C] and GLR1 [YPL091W]) or (GRX3 [YDR098C] and GLR1 [YPL091W]) or (GRX2 [YDR513W] and GLR1 [YPL091W]) or (GRX4 [YER174C] and GLR1 [YPL091W])

6. glucose 6-phosphate dehydrogenase (r_0466), EC 1.1.1.49
   D-glucose 6-phosphate + NADP(+) → 6-O-phosphono-D-glucono-1,5-lactone + H+ + NADPH  (cytoplasm)
   Genes: ZWF1 [YNL241C]

7. isocitrate dehydrogenase (NADP) (r_0659), EC 1.1.1.42
   isocitrate + NADP(+) ⇌ 2-oxoglutarate + CO2 + NADPH  (cytoplasm)
   Genes: IDP2 [YLR174W]

8. phosphogluconate dehydrogenase (r_0889), EC 1.1.1.44
   6-phospho-D-gluconate + NADP(+) → CO2 + D-ribulose 5-phosphate + NADPH  (cytoplasm)
   Genes: GND2 [YGR256W] or GND1 [YHR183W]

9. glutathione oxidoreductase (r_0482), EC 1.8.1.7
   glutathione disulfide + H+ + NADPH → 2 glutathione + NADP(+)  (mitochondrion)
   Genes: GRX5 [YPL059W] and GLR1 [YPL091W]

10. isocitrate dehydrogenase (r_2131), EC 1.1.1.42
   isocitrate + NADP(+) → 2-oxoglutarate + CO2 + NADPH  (mitochondrion)
   Genes: IDP1 [YDL066W]

11. isocitrate dehydrogenase (NADP+), peroxisomal (r_0661), EC 1.1.1.42
   isocitrate + NADP(+) → 2-oxoglutarate + CO2 + NADPH  (peroxisome)
   Genes: IDP3 [YNL009W]

12. ornithine decarboxylase (r_0817), EC 4.1.1.17
   H+ + ornithine → CO2 + putrescine  (cytoplasm)
   Genes: SPE1 [YKL184W]

13. spermidine synthase (r_1001), EC 2.5.1.16
   putrescine + S-adenosylmethioninamine → 5'-S-methyl-5'-thioadenosine + H+ + spermidine  (cytoplasm)
   Genes: SPE3 [YPR069C]

14. spermine synthase (r_1002), EC 2.5.1.22
   S-adenosylmethioninamine + spermidine → 5'-S-methyl-5'-thioadenosine + H+ + spermine  (cytoplasm)
   Genes: SPE4 [YLR146C]

15. ribonucleotide reductase (r_0974), EC 1.17.4.1
   ADP + TRX1 → dADP + H2O + TRX1 disulphide  (cytoplasm)
   Genes: RNR1 [YER070W] or RNR4 [YGR180C] or RNR3 [YIL066C] or RNR2 [YJL026W]

16. ribonucleotide reductase (r_0975), EC 1.17.4.1
   ADP + TRX1 → dADP + H2O + TRX1 disulphide  (nucleus)
   Genes: RNR1 [YER070W] or RNR4 [YGR180C] or RNR3 [YIL066C] or RNR2 [YJL026W]

17. ribonucleotide reductase (r_0976), EC 1.17.4.1
   CDP + TRX1 → dCDP + H2O + TRX1 disulphide  (cytoplasm)
   Genes: RNR1 [YER070W] or RNR4 [YGR180C] or RNR3 [YIL066C] or RNR2 [YJL026W]

18. ribonucleotide reductase (r_0977), EC 1.17.4.1
   CDP + TRX1 → dCDP + H2O + TRX1 disulphide  (nucleus)
   Genes: RNR1 [YER070W] or RNR4 [YGR180C] or RNR3 [YIL066C] or RNR2 [YJL026W]

19. ribonucleotide reductase (r_0978), EC 1.17.4.1
   GDP + TRX1 → dGDP + H2O + TRX1 disulphide  (cytoplasm)
   Genes: RNR1 [YER070W] or RNR4 [YGR180C] or RNR3 [YIL066C] or RNR2 [YJL026W]

20. ribonucleotide reductase (r_0979), EC 1.17.4.1
   GDP + TRX1 → dGDP + H2O + TRX1 disulphide  (nucleus)
   Genes: RNR1 [YER070W] or RNR4 [YGR180C] or RNR3 [YIL066C] or RNR2 [YJL026W]

21. thioredoxin reductase (NADPH) (r_1039), EC 1.8.1.7, 1.8.1.9
   H+ + NADPH + TRX1 disulphide → NADP(+) + TRX1  (mitochondrion)
   Genes: (TRX3 [YCR083W] and TRR2 [YHR106W]) or (TRX3 [YCR083W] and GLR1 [YPL091W])